Lactobacillus parabuchneri strain FAM23163 (Tjmoutinho/Lactobacillus), a genome-scale metabolic model of Lentilactobacillus parabuchneri: subsystems with one or two reactions
The model file names no subsystems; reactions are grouped by the subsystem or pathway that their identifiers have in BiGG, VMH, KEGG or MetaCyc, so a group may be only a fragment of its pathway.

Limonene and pinene degradation
1. trans-2-Methyl-5-isopropylhexa-2,5-dienal dehydrogenase (rxn04271_c), EC 1.2.1.-
   H2O + NAD + trans-2-Methyl-5-isopropylhexa-2,5-dienal <-> NADH + 2 H+ + trans-2-Methyl-5-isopropylhexa-2,5-dienoic acid  (cytosol)
   Genes: 152331_._29_._peg_._1252
2. cis-2-Methyl-5-isopropylhexa-2,5-dienal dehydrogenase (rxn04270_c), EC 1.2.1.-
   H2O + NAD + cis-2-Methyl-5-isopropylhexa-2,5-dienal <-> NADH + 2 H+ + cis-2-Methyl-5-isopropylhexa-2,5-dienoic acid  (cytosol)
   Genes: 152331_._29_._peg_._1252

S-adenosyl-L-methionine cycle I
1. S-ribosylhomocysteine lyase (rxn05958_c), EC 4.4.1.21
   S-Ribosylhomocysteine -> Homocysteine + 4-5-dihydroxy-2-3-pentanedione  (cytosol)
   Genes: 152331_._29_._peg_._478

Methane metabolism
1. ATP:D-fructose-6-phosphate 1-phosphotransferase (rxn00545_c), EC 2.7.1.11
   ATP + D-fructose-6-phosphate <-> ADP + H+ + D-fructose-1,6-bisphosphate  (cytosol)
   Genes: 152331_._29_._peg_._1504 or 152331_._29_._peg_._1910
2. D-Fructose-1,6-bisphosphate 1-phosphohydrolase (rxn00549_c), EC 3.1.3.11
   H2O + D-fructose-1,6-bisphosphate -> Phosphate + D-fructose-6-phosphate  (cytosol)
   Genes: 152331_._29_._peg_._68

homospermidine biosynthesis
1. Spermidine:putrescine 4-aminobutyltransferase (propane-1,3-diamine-forming) (rxn01405_c), EC 2.5.1.44, 2.5.1.45
   Putrescine + Spermidine <-> 1,3-Propanediamine + Homospermidine  (cytosol)
   Genes: 152331_._29_._peg_._127

superpathway of (Kdo)2-lipid A biosynthesis
1. D-arabinose-5-phosphate aldose-ketose-isomerase (rxn01117_c), EC 5.3.1.13
   D-Arabinose5-phosphate <-> D-Ribulose5-phosphate  (cytosol)
   Genes: 152331_._29_._peg_._805

(aminomethyl)phosphonate degradation
1. diphosphate phosphohydrolase (rxn00001_c), EC 3.6.1.1
   H2O + PPi -> 2 Phosphate + H+  (cytosol)
   Genes: 152331_._29_._peg_._2059

Tropane, piperidine and pyridine alkaloid biosynthesis
1. Putrescine:putrescine 4-aminobutyltransferase (ammonia-forming) (rxn00015_c), EC 2.5.1.44
   2 Putrescine <-> NH3 + Homospermidine  (cytosol)
   Genes: 152331_._29_._peg_._127

beta-Alanine metabolism
1. N-Acetyl-beta-alanine amidohydrolase (rxn00658_c), EC 3.5.1.21
   H2O + N-Acetyl-beta-alanine <-> Acetate + beta-Alanine  (cytosol)
   Genes: 152331_._29_._peg_._1745
2. beta-alanyl-CoA ammonia-lyase (acryloyl-CoA-forming) (rxn02182_c), EC 4.3.1.6
   beta-Alanyl-CoA <-> NH3 + Acrylyl-CoA  (cytosol)
   Genes: 152331_._29_._peg_._15

Phosphonate and phosphinate metabolism
1. CTP:ethanolamine-phosphate cytidylyltransferase (rxn02961_c), EC 2.7.7.14
   CTP + Ciliatine <-> PPi + H+ + CMPciliatine  (cytosol)
   Genes: 152331_._29_._peg_._1969
2. (2-Aminoethyl)phosphonate:pyruvate aminotransferase (rxn02900_c), EC 2.6.1.37
   Pyruvate + Ciliatine <-> L-Alanine + Phosphonoacetaldehyde  (cytosol)
   Genes: 152331_._29_._peg_._1175

Ascorbate and aldarate metabolism
1. galactarate hydro-lyase (5-dehydro-4-deoxy-D-glucarate-forming) (rxn03887_c), EC 4.2.1.42
   D-Mucic acid -> H2O + 5-Dehydro-4-deoxy-D-glucarate  (cytosol)
   Genes: 152331_._29_._peg_._122
2. rxn07493 (rxn07493_c), EC 2.7.7.-, 2.7.7.69
   Phosphate + H+ + GDP-L-galactose <-> GDP + L-Galactose 1-phosphate  (cytosol)
   Genes: 152331_._29_._peg_._2115

Taurine and hypotaurine metabolism
1. ATP:acetate phosphotransferase (rxn00225_c), EC 2.7.2.1, 2.7.2.15
   ATP + Acetate <-> ADP + Acetylphosphate  (cytosol)
   Genes: 152331_._29_._peg_._1128 or 152331_._29_._peg_._2211
2. acetyl-CoA:phosphate acetyltransferase (rxn00173_c), EC 2.3.1.8
   Phosphate + Acetyl-CoA <-> CoA + Acetylphosphate  (cytosol)
   Genes: 152331_._29_._peg_._1863

2-deoxy-D-glucose 6-phosphate degradation
1. 2-deoxy-D-gluconate 3-dehydrogenase (rxn02842_c), EC 1.1.1.125
   NAD + 2-Deoxy-D-gluconate <-> NADH + H+ + 3-Dehydro-2-deoxy-D-gluconate  (cytosol)
   Genes: 152331_._29_._peg_._1165 or 152331_._29_._peg_._806 or 152331_._29_._peg_._821

Inositol phosphate metabolism
1. 1D-myo-Inositol 1-phosphate phosphohydrolase (rxn00881_c), EC 3.1.3.25
   H2O + Inositol 1-phosphate -> Phosphate + L-Inositol  (cytosol)
   Genes: 152331_._29_._peg_._36
2. 1D-myo-Inositol 4-phosphate phosphohydrolase (rxn00882_c), EC 3.1.3.25
   H2O + Inositol 4-phosphate -> Phosphate + L-Inositol  (cytosol)
   Genes: 152331_._29_._peg_._36

pyruvate fermentation to opines
1. N-(D-1-carboxyethyl)-beta-alanine:NAD+ oxidoreductase (beta-alanine-forming) (rxn00655_c), EC 1.5.1.26
   H2O + NAD + beta-Alanopine <-> NADH + Pyruvate + H+ + beta-Alanine  (cytosol)
   Genes: 152331_._29_._peg_._2112

L-proline biosynthesis II (from arginine)
1. L-Citrulline N5-carbamoyldihydrolase (rxn00465_c), EC 3.5.1.20
   H2O + 2 H+ + Citrulline <-> CO2 + NH3 + Ornithine  (cytosol)
   Genes: 152331_._29_._peg_._310 or 152331_._29_._peg_._608

poly(ribitol phosphate) wall teichoic acid biosynthesis I (B. subtilis)
1. UDP-N-acetyl-D-mannosamine:N-acetyl-beta-D-glucosaminyldiphosphoundecaprenol beta-1,4-N-acetylmannosaminyltransferase (rxn03852_c), EC 2.4.1.187
   UDP-N-acetyl-D-mannosamine + Undecaprenyl diphospho N-acetyl-glucosamine <-> UDP + N-Acetyl-beta-D-mannosaminyl-1,4-N-acetyl-D- glucosaminyldiphosphoundecaprenol  (cytosol)
   Genes: 152331_._29_._peg_._1748

Steroid biosynthesis
1. rxn07312 (rxn07312_c), EC 2.1.1.41
   S-Adenosyl-L-methionine + Cycloartenol <-> S-Adenosyl-homocysteine + H+ + 24-Methylenecycloartanol  (cytosol)
   Genes: 152331_._29_._peg_._2113
2. S-Adenosyl-L-methionine:zymosterol C-methyltransferase (rxn03063_c), EC 2.1.1.41
   S-Adenosyl-L-methionine + Zymosterol <-> S-Adenosyl-homocysteine + H+ + Fecosterol  (cytosol)
   Genes: 152331_._29_._peg_._2113

fructan biosynthesis
1. sucrose:sucrose 1'-beta-D-fructosyltransferase (rxn00012_c), EC 2.4.1.99
   2 Sucrose <-> D-Glucose + 1F-beta-D-Fructosylsucrose  (cytosol)
   Genes: 152331_._29_._peg_._1749 or 152331_._29_._peg_._195

glycerol degradation I
1. glycerol transport in/out via diffusion reversible (rxn05581_c)
   Glycerol [cytosol] <-> Glycerol [extracellular]
   Genes: 152331_._29_._peg_._129

citrate lyase activation
1. ATP:3'-dephospho-CoA 5-triphosphoribosyltransferase (rxn09320_c), EC 2.4.2.52, 2.7.8.25
   ATP + Dephospho-CoA <-> Adenine + 2'-(5''-triphosphoribosyl)-3'-dephospho-CoA  (cytosol)
   Genes: 152331_._29_._peg_._2305

Clavulanic acid biosynthesis
1. rxn03762 (rxn03762_c), EC 2.5.1.66
   L-Arginine + Glyceraldehyde3-phosphate <-> Phosphate + H+ + L-N2-(2-Carboxyethyl)arginine  (cytosol)
   Genes: 152331_._29_._peg_._1662 or 152331_._29_._peg_._2295

Aminobenzoate degradation
1. Acylamide aminohydrolase (rxn03869_c), EC 3.5.1.4
   H2O + Benzamide -> NH3 + Benzoate  (cytosol)
   Genes: 152331_._29_._peg_._1024

acetyl-CoA fermentation to butanoate II
1. (S)-3-Hydroxybutanoyl-CoA:NADP+ oxidoreductase (rxn03861_c), EC 1.1.1.157, 1.1.1.36
   NADP + 3-Hydroxybutanoyl-CoA <-> NADPH + 2 H+ + Acetoacetyl-CoA  (cytosol)
   Genes: 152331_._29_._peg_._1743 or 152331_._29_._peg_._828 or 152331_._29_._peg_._937

Synthesis and degradation of ketone bodies
1. acetyl-CoA:acetoacetyl-CoA C-acetyltransferase (thioester-hydrolysing, carboxymethyl-forming) (rxn01454_c), EC 2.3.3.10, 4.1.3.5
   H2O + Acetyl-CoA + Acetoacetyl-CoA -> CoA + H+ + HMG-CoA  (cytosol)
   Genes: 152331_._29_._peg_._2202

1,3-propanediol biosynthesis (engineered)
1. D-glucose transport in via proton symport (rxn05573_c)
   D-Glucose [extracellular] + H+ [extracellular] <-> D-Glucose [cytosol] + H+ [cytosol]
   Genes: 152331_._29_._peg_._774

Arachidonic acid metabolism
1. Glutathione: 15-HPETE oxidoreductase (rxn04841_c), EC 1.11.1.9
   2 GSH + 15(S)-HPETE <-> H2O + Oxidized glutathione + 15(S)-HETE  (cytosol)
   Genes: 152331_._29_._peg_._526
2. Glutathione: 5-HPETE oxidoreductase (rxn04840_c), EC 1.11.1.9
   2 GSH + 5(S)-HPETE <-> H2O + Oxidized glutathione + 5-HETE  (cytosol)
   Genes: 152331_._29_._peg_._526

Lipoic acid metabolism
1. ATP:lipoate adenylyltransferase (rxn07584_c), EC 2.7.7.63
   ATP + Lipoate <-> PPi + Lipoyl-AMP  (cytosol)
   Genes: 152331_._29_._peg_._1093 or 152331_._29_._peg_._1168 or 152331_._29_._peg_._1386 or 152331_._29_._peg_._390 or 152331_._29_._peg_._392 or 152331_._29_._peg_._530 or 152331_._29_._peg_._797

Selenocompound metabolism
1. selenophosphate:L-seryl-tRNASec selenium transferase (rxn09244_c), EC 2.9.1.1
   H+ + Selenophosphate + L-Seryl-tRNA(Sec) <-> Phosphate + L-Selenocysteinyl-tRNA(Sec)  (cytosol)
   Genes: 152331_._29_._peg_._1858

Polycyclic aromatic hydrocarbon degradation
1. rxn03921 (rxn03921_c), EC 1.2.1.-
   H2O + NAD + 1-Hydroxy-2-naphthaldehyde <-> NADH + 2 H+ + 1-Hydroxy-2-naphthoate  (cytosol)
   Genes: 152331_._29_._peg_._1252
2. 2-formylbenzoate:NAD+ oxidoreductase (rxn03915_c), EC 1.2.1.78
   H2O + NAD + o-Formylbenzoic acid <-> NADH + 2 H+ + Phthalate  (cytosol)
   Genes: 152331_._29_._peg_._1252

Chloroalkane and chloroalkene degradation
1. trans-3-Chloro-2-propene-1-ol:NAD+ oxidoreductase (rxn14054_c), EC 1.1.1.1
   NAD + trans-3-Chloro-2-propene-1-ol <-> NADH + H+ + 3-Chloroallyl aldehyde  (cytosol)
   Genes: 152331_._29_._peg_._1077 or 152331_._29_._peg_._1450 or 152331_._29_._peg_._1847 or 152331_._29_._peg_._1976 or 152331_._29_._peg_._2352
2. cis-3-Chloro-2-propene-1-ol:NAD+ oxidoreductase (rxn14089_c), EC 1.1.1.1
   NAD + cis-3-Chloro-2-propene-1-ol <-> NADH + H+ + cis-3-Chloroallyl aldehyde  (cytosol)
   Genes: 152331_._29_._peg_._1077 or 152331_._29_._peg_._1450 or 152331_._29_._peg_._1847 or 152331_._29_._peg_._1976 or 152331_._29_._peg_._2352

Flavone and flavonol biosynthesis
1. S-Adenosyl-L-methionine:5,7,4'-trihydroxyflavone 4'-O-methyltransferase (rxn02548_c), EC 2.1.1.75
   S-Adenosyl-L-methionine + Apigenin <-> S-Adenosyl-homocysteine + H+ + Acacetin  (cytosol)
   Genes: 152331_._29_._peg_._1456

Carbon fixation in photosynthetic organisms
1. Sedoheptulose 1,7-bisphosphate 1-phosphohydrolase (rxn01345_c), EC 3.1.3.11, 3.1.3.37
   H2O + Sedoheptulose 1,7-bisphosphate -> Phosphate + Sedoheptulose7-phosphate  (cytosol)
   Genes: 152331_._29_._peg_._68
2. D-fructose-6-phosphate D-erythrose-4-phosphate-lyase (adding phosphate; acetyl-phosphate-forming) (rxn00548_c), EC 4.1.2.22
   Phosphate + D-fructose-6-phosphate -> H2O + Acetylphosphate + D-Erythrose4-phosphate  (cytosol)
   Genes: 152331_._29_._peg_._1088 or 152331_._29_._peg_._1256

rubber biosynthesis
1. Farnesyl diphosphate:Isopentenyl diphosphate farnesyl cistransferase (rxn03843_c), EC 2.5.1.-
   Isopentenyldiphosphate + Farnesyldiphosphate -> PPi + H+ + trans,trans,cis-Geranylgeranyl diphosphate  (cytosol)
   Genes: 152331_._29_._peg_._2188

Nitrogen metabolism
1. nitrite:NADP+ oxidoreductase (rxn00572_c), EC 1.7.1.2, 1.7.1.3
   H2O + NADP + Nitrite <-> NADPH + H+ + Nitrate  (cytosol)
   Genes: 152331_._29_._peg_._301

sophoraflavanone G biosynthesis
1. dimethylallyl-diphosphate:leachianone-G 2''-dimethylallyltransferase (rxn14090_c), EC 2.5.1.71
   DMAPP + Leachianone G <-> PPi + H+ + Sophoraflavanone G  (cytosol)
   Genes: 152331_._29_._peg_._2001

heterolactic fermentation
1. rxn11040 (rxn11040_c), EC 1.1.1.343, 1.1.1.44
   NAD + 6-Phospho-D-gluconate <-> NADH + CO2 + D-Ribulose5-phosphate  (cytosol)
   Genes: 152331_._29_._peg_._1064 or 152331_._29_._peg_._1115

ATP biosynthesis
1. F(1)-ATPase (rxn10042_c), EC 3.6.3.14, 7.1.2.2
   ADP [cytosol] + Phosphate [cytosol] + 4 H+ [extracellular] <-> H2O [cytosol] + ATP [cytosol] + 3 H+ [cytosol]
   Genes: 152331_._29_._peg_._2297 and 152331_._29_._peg_._2298 and 152331_._29_._peg_._2299 and 152331_._29_._peg_._2300

D-Alanine metabolism
1. alanine racemase (rxn00283_c), EC 5.1.1.1
   L-Alanine <-> D-Alanine  (cytosol)
   Genes: 152331_._29_._peg_._1671 or 152331_._29_._peg_._1935
2. D-AlanineD-Alanine ligase (ADP-forming) (rxn00851_c), EC 6.3.2.4
   ATP + 2 D-Alanine -> ADP + Phosphate + H+ + Ala-Ala  (cytosol)

Citrate cycle (TCA cycle)
1. (S)-malate hydro-lyase (fumarate-forming) (rxn00799_c), EC 4.2.1.2
   L-Malate <-> H2O + Fumarate  (cytosol)
   Genes: 152331_._29_._peg_._957
2. acetyl-CoA:oxaloacetate C-acetyltransferase (thioester-hydrolysing) (rxn00256_c), EC 2.3.3.1, 2.3.3.16, 2.3.3.3
   H2O + Acetyl-CoA + Oxaloacetate -> CoA + H+ + Citrate  (cytosol)
   Genes: 152331_._29_._peg_._949

Lipopolysaccharide biosynthesis
1. CTP:3-deoxy-D-manno-octulosonate cytidylyltransferase (rxn02405_c), EC 2.7.7.38
   CTP + KDO -> PPi + H+ + CMP-KDO  (cytosol)
   Genes: 152331_._29_._peg_._2187

superpathway of methylglyoxal degradation
1. D-lactate dehydrogenase (rxn08783_c), EC 1.1.-.-, 1.1.2.4, 1.1.5.-
   D-Lactate + Ubiquinone-8 -> Pyruvate + Ubiquinol-8  (cytosol)
   Genes: 152331_._29_._peg_._2195 or 152331_._29_._peg_._536

dibenzothiophene desulfurization
1. 2'-hydroxybiphenyl-2-sulfinate sulfohydrolase (rxn05060_c), EC 3.13.1.3
   H2O + 2'-Hydroxybiphenyl-2-sulfinate <-> Sulfite + 2-Biphenylol  (cytosol)
   Genes: 152331_._29_._peg_._1415

lactose degradation II
1. 3-Ketolactose galactohydrolase (rxn03273_c), EC 3.2.1.23
   H2O + 3-Ketolactose <-> beta-D-Glucose + 3-Keto-beta-D-galactose  (cytosol)
   Genes: 152331_._29_._peg_._2419

Toluene degradation
1. (3S)-3-Hydroxyacyl-CoA:NAD+ oxidoreductase (rxn03860_c), EC 1.1.1.35
   NAD + (Hydroxymethylphenyl)succinyl-CoA <-> NADH + H+ + Benzoylsuccinyl-CoA  (cytosol)
   Genes: 152331_._29_._peg_._1743 or 152331_._29_._peg_._828 or 152331_._29_._peg_._937

Carotenoid biosynthesis
1. violaxanthin-neoxanthin isomerase (epoxide-opening) (rxn04757_c), EC 5.3.99.9
   Violaxanthin <-> Neoxanthin  (cytosol)
   Genes: 152331_._29_._peg_._1765 or 152331_._29_._peg_._184
2. violaxanthin-neoxanthin isomerase (epoxide-opening) (rxn04760_c), EC 5.3.99.9
   9'-cis-Neoxanthin <-> 9-cis-Violaxanthin  (cytosol)
   Genes: 152331_._29_._peg_._1765 or 152331_._29_._peg_._184

Cyanoamino acid metabolism
1. (Z)-phenylacetaldehyde-oxime hydro-lyase (rxn07454_c), EC 4.99.1.7
   (Z)-Phenylacetaldehyde oxime <-> H2O + Benzyl cyanide  (cytosol)
   Genes: 152331_._29_._peg_._1671

Metabolism of xenobiotics by cytochrome P450
1. Trichloroethanol:NAD+ oxidoreductase (rxn04908_c), EC 1.1.1.1
   NADH + H+ + Chloral hydrate <-> H2O + NAD + Trichloroethanol  (cytosol)
   Genes: 152331_._29_._peg_._1077 or 152331_._29_._peg_._1450 or 152331_._29_._peg_._1847 or 152331_._29_._peg_._1976 or 152331_._29_._peg_._2352

Glycosphingolipid biosynthesis - ganglio series
1. CMP-N-acetylneuraminate:alpha-N-acetylneuraminyl-2,3-beta-D-galactoside alpha-2,8-N-acetylneuraminyltransferase (rxn06735_c), EC 2.4.99.8
   CMP-N-acetylneuraminate + GM3 <-> CMP + H+ + GD3  (cytosol)
   Genes: 152331_._29_._peg_._2019
2. D-Galactosyl-N-acetyl-D-galactosaminyl-(N-acetylneuraminyl)-D- galactosyl-D-glucosylceramide galactohydrolase (rxn11612_c), EC 3.2.1.23
   H2O + GM1 <-> Galactose + GM2  (cytosol)
   Genes: 152331_._29_._peg_._2419

L-methionine salvage from L-homocysteine
1. S-methylmethionine homocysteine transmethylase (rxn08703_c), EC 2.1.1.10
   Homocysteine + S-Methyl-L-methionine <-> 2 L-Methionine + H+  (cytosol)
   Genes: 152331_._29_._peg_._930

Zeatin biosynthesis
1. 2-Isopentenyl-diphosphate:ATP delta2-isopentenyltransferase (rxn07841_c), EC 2.5.1.-, 2.5.1.112
   ATP + DMAPP <-> PPi + H+ + Isopentenyl-ATP  (cytosol)
   Genes: 152331_._29_._peg_._2067
2. 2-Isopentenyl-diphosphate:ADP delta2-isopentenyltransferase (rxn07842_c), EC 2.5.1.-, 2.5.1.112
   ADP + DMAPP <-> PPi + H+ + Isopentenyl-ADP  (cytosol)
   Genes: 152331_._29_._peg_._2067

L-lysine biosynthesis V
1. rxn04658 (rxn04658_c), EC 1.2.1.-
   NADPH + H+ + N2-Acetyl-L-aminoadipyl-delta-phosphate -> NADP + Phosphate + N2-Acetyl-L-aminoadipate semialdehyde  (cytosol)
   Genes: 152331_._29_._peg_._1252

Sesquiterpenoid and triterpenoid biosynthesis
1. (2E,6E)-farnesyl-diphosphate lyase [(3E,6E)-alpha-farnesene-forming] (rxn14294_c), EC 4.2.3.46
   Farnesyldiphosphate <-> PPi + H+ + alpha-Farnesene  (cytosol)
   Genes: 152331_._29_._peg_._585

Drug metabolism - other enzymes
1. 5-fluorouridine monophosphate:diphosphate phospho-alpha-D-ribosyl-transferase (rxn11759_c), EC 2.4.2.10
   PRPP + 5-FU <-> PPi + 5-Fluorouridine monophosphate  (cytosol)
   Genes: 152331_._29_._peg_._435
2. 5'-deoxy-5-fluorocytidine aminohydrolase (rxn11749_c), EC 3.5.4.5
   H2O + H+ + 5'-Deoxy-5-fluorocytidine <-> NH3 + Doxifluridine  (cytosol)
   Genes: 152331_._29_._peg_._2016

Styrene degradation
1. AMID5 (rxn03839_c), EC 3.5.1.4
   H2O + Acrylamide -> NH3 + Acrylate  (cytosol)
   Genes: 152331_._29_._peg_._1024

C5-Branched dibasic acid metabolism
1. methyloxaloacetate carboxy-lyase (2-oxobutanoate-forming) (rxn00736_c), EC 4.1.1.3
   CO2 + 2-Oxobutyrate <-> H+ + Methyloxaloacetate  (cytosol)
   Genes: 152331_._29_._peg_._2095
2. (3S)-citramalyl-CoA hydro-lyase (itaconyl-CoA-forming) (rxn01805_c), EC 4.2.1.56
   L-Citramalyl-CoA <-> H2O + Itaconyl-CoA  (cytosol)
   Genes: 152331_._29_._peg_._759

Tyrosine metabolism
1. 4-Hydroxyphenylpyruvate:oxygen oxidoreductase (decarboxylating) (rxn00033_c), EC 1.2.3.13
   O2 + 2 p-hydroxyphenylpyruvate <-> 2 CO2 + 2 4-Hydroxyphenylacetate  (cytosol)
   Genes: 152331_._29_._peg_._2326 or 152331_._29_._peg_._631
2. 3,4-Dihydroxyphenylethyleneglycol:NAD+ oxidoreductase (rxn03333_c), EC 1.1.1.1
   NAD + 3,4-Dihydroxyphenylethyleneglycol <-> NADH + H+ + 3,4-Dihydroxymandelaldehyde  (cytosol)
   Genes: 152331_._29_._peg_._1077 or 152331_._29_._peg_._1450 or 152331_._29_._peg_._1847 or 152331_._29_._peg_._1976 or 152331_._29_._peg_._2352

sedoheptulose bisphosphate bypass
1. ATP:Sedoheptulose 7-phosphate 1-phosphotransferase (rxn01343_c), EC 2.7.1.11
   ATP + Sedoheptulose7-phosphate <-> ADP + H+ + Sedoheptulose 1,7-bisphosphate  (cytosol)
   Genes: 152331_._29_._peg_._1504 or 152331_._29_._peg_._1910

pentose phosphate pathway (oxidative branch) I
1. D-glucose-6-phosphate:NADP+ 1-oxidoreductase (rxn00604_c), EC 1.1.1.363, 1.1.1.49
   NADP + D-glucose-6-phosphate <-> NADPH + H+ + 6-phospho-D-glucono-1-5-lactone  (cytosol)
   Genes: 152331_._29_._peg_._1065

superpathway of pentose and pentitol degradation
1. D-Arabinonate hydro-lyase (rxn02172_c), EC 4.2.1.5
   D-Arabinonate <-> H2O + 2-Dehydro-3-deoxy-D-xylonate  (cytosol)
   Genes: 152331_._29_._peg_._194 or 152331_._29_._peg_._642

glycine betaine biosynthesis IV (from glycine)
1. S-adenosyl-L-methionine:N,N-dimethylglycine N-methyltransferase (rxn05011_c), EC 2.1.1.-, 2.1.1.157, 2.1.1.161
   S-Adenosyl-homocysteine + H+ + BET -> S-Adenosyl-L-methionine + Dimethylglycine  (cytosol)
2. S-adenosyl-L-methionine:sarcosine N-methyltransferase (rxn05010_c), EC 2.1.1.-, 2.1.1.156, 2.1.1.157
   S-Adenosyl-homocysteine + H+ + Dimethylglycine -> S-Adenosyl-L-methionine + Sarcosine  (cytosol)

L-isoleucine degradation I
1. (S)-3-methyl-2-oxopentanoate:NAD+ 2-oxidoreductase (CoA-methylbutanoylating) (rxn02269_c), EC 1.2.1.-, 1.2.1.25
   NAD + CoA + 3MOP -> NADH + CO2 + 2-Methylbutyryl-CoA  (cytosol)

L-leucine degradation I
1. 4-methyl-2-oxopentanoate:NAD+ oxidoreductase (CoA-mehtylpropanoylating) (rxn01207_c), EC 1.2.1.25
   NAD + CoA + 4MOP -> NADH + CO2 + Isovaleryl-CoA  (cytosol)

enterobacterial common antigen biosynthesis
1. UDP-N-acetyl-D-glucosamine:undecaprenyl-phosphate N-acetyl-D-glucosamine phosphotransferase (rxn08040_c), EC 2.7.8.33
   UDP-N-acetylglucosamine + Undecaprenylphosphate -> UMP + Undecaprenyl diphospho N-acetyl-glucosamine  (cytosol)